Glycine, serine and threonine metabolism in Cereibacter sphaeroides
Subsystem of Rhodobacter_sphaeroides_metabolic_model_iRsp1140 (Fxe/biomodels), a genome-scale metabolic model of Cereibacter sphaeroides. It holds 27 reactions and 27 genes.

- L-Homoserine + NADP ⇌ L-Aspartate4-semialdehyde + NADPH + H in the cytosol. homoserine dehydrogenase, encoded by RSP_0403.
- O-Phospho-4-hydroxy-L-threonine + H2O → 4-Hydroxy-L-threonine + Orthophosphate in the cytosol. threonine synthase, encoded by RSP_1831.
- O-Phospho-L-serine + H2O → L-Serine + Orthophosphate in the cytosol. phosphoserine phosphatase, encoded by RSP_1350.
- 5,10-Methylenetetrahydrofolate + Glycine + H2O ⇌ Tetrahydrofolate + L-Serine in the cytosol. serine hydroxymethyltransferase, encoded by RSP_0823.
- L-Serine + Glyoxylate ⇌ Hydroxypyruvate + Glycine in the cytosol. serine-pyruvate aminotransferase/aspartate aminotransferase, encoded by RSP_0245.
- Glycine + Lipoylprotein ⇌ S-Aminomethyldihydrolipoylprotein + CO2 in the cytosol. glycine dehydrogenase, encoded by RSP_2195.
- S-Aminomethyldihydrolipoylprotein + Tetrahydrofolate + H → Dihydrolipoylprotein + 5,10-Methylenetetrahydrofolate + NH3 in the cytosol. glycine cleavage system aminomethyltransferase T, encoded by RSP_2193.
- 5,10-Methylenetetrahydrofolate + 3-Methyl-2-oxobutanoicacid + H2O → Tetrahydrofolate + 2-Dehydropantoate in the cytosol. putative sarcosine oxidase, encoded by (RSP_2689 and RSP_2688 and RSP_2690 and RSP_2686) or (RSP_2689 and RSP_2688 and RSP_2690 and RSP_0638).
- Glycine + Tetrahydrofolate + NAD → 5,10-Methylenetetrahydrofolate + NH3 + CO2 + NADH in the cytosol. glycine cleavage system aminomethyltransferase T, encoded by RSP_2193.
- Acetyl-CoA + Glycine ⇌ CoA + L-2-Amino-3-oxobutanoicacid in the cytosol. 2-amino-3-ketobutyrate coenzyme A ligase, encoded by RSP_2376.
- L-Threonine + NAD ⇌ L-2-Amino-3-oxobutanoicacid + NADH + H in the cytosol. L-threonine 3-dehydrogenase, encoded by RSP_2377.
- L-2-Amino-3-oxobutanoicacid + H → Aminoacetone + CO2 in the cytosol. RXN0408, spontaneous (no gene).
- (R)-1-Aminopropan-2-ol + NAD ⇌ Aminoacetone + NADH in the cytosol. (R)-1-Aminopropan-2-ol:NAD+ oxidoreductase, encoded by ?.
- L-Serine → Pyruvate + NH3 in the cytosol. L-serine ammonia-lyase, encoded by RSP_0361 or RSP_2252.
- L-Serine ⇌ D-Serine in the cytosol. serine racemase, encoded by ?.
- O-Phospho-L-serine + 2-Oxoglutarate ⇌ 3-Phosphonooxypyruvate + L-Glutamate in the cytosol. phosphoserine aminotransferase, encoded by RSP_1351.
- O-Phospho-4-hydroxy-L-threonine + 2-Oxoglutarate ⇌ 2-Oxo-3-hydroxy-4-phosphobutanoate + L-Glutamate in the cytosol. phosphoserine aminotransferase, encoded by RSP_1351.
- 3-Phospho-D-glycerate + NAD ⇌ 3-Phosphonooxypyruvate + NADH + H in the cytosol. D-isomer specific 2-hydroxyacid dehydrogenase, NAD binding subunit, encoded by RSP_3407 or RSP_3447 or RSP_1352.
- 5-Formyltetrahydrofolate + H ⇌ 5,10-Methenyltetrahydrofolate + H2O in the cytosol. glycine cleavage system aminomethyltransferase T, encoded by RSP_2193.
- Choline + FAD ⇌ Betainealdehyde + FADH2 in the cytosol. choline dehydrogenase, encoded by RSP_2184.
- Betainealdehyde + NAD + H2O ⇌ Betaine + NADH + 2 H in the cytosol. betaine aldehyde dehydrogenase, encoded by RSP_2183.
- N,N-Dimethylglycine + FAD + H2O ⇌ Sarcosine + Formaldehyde + FADH2 in the cytosol. dimethylglycine dehydrogenase, encoded by RSP_3566.
- Sarcosine + H2O + Oxygen → Glycine + Formaldehyde + H2O2 in the cytosol. putative sarcosine oxidase, encoded by (RSP_2689 and RSP_2688 and RSP_2690 and RSP_2686) or (RSP_2689 and RSP_2688 and RSP_2690 and RSP_0638).
- ATP + L-Homoserine ⇌ ADP + O-Phospho-L-homoserine + H in the cytosol. RXN1273, encoded by RSP_0311.
- O-Phospho-L-homoserine + H2O → L-Threonine + Orthophosphate in the cytosol. threonine synthase, encoded by RSP_1831.
- L-Threonine → 2-Oxobutanoate + NH3 in the cytosol. L-threonine ammonia-lyase, encoded by RSP_2252.
- L-Threonine → Glycine + Acetaldehyde in the cytosol. L-threonine aldolase, encoded by RSP_1448 or RSP_2302.

Genes: RSP_0403, RSP_2252, RSP_2195, RSP_1831, RSP_1448, RSP_2302, RSP_0823, RSP_0245, RSP_1350, RSP_1351, RSP_3407, RSP_3447, RSP_1352, RSP_2376, RSP_2377, RSP_2193, RSP_2184, RSP_2183, RSP_3566, RSP_2689, RSP_2688, RSP_2690, RSP_2686, RSP_0638, RSP_0361, ?, RSP_0311